Path2Models BMID000000142013: Carbon fixation in photosynthetic organisms
Organism: Campylobacter jejuni subsp. jejuni serotype O:23/36 (strain 81-176)
19 reactions and 12 genes.
The model assigns no subsystems; reactions are grouped by the KEGG pathway of their KEGG reaction, so a group may be only a fragment of its pathway. Arrows are two-way because the pipeline did not curate directions.

1. D-fructose-1,6-bisphosphate D-glyceraldehyde-3-phosphate-lyase (glycerone-phosphate-forming), EC 4.1.2.13
   D-fructofuranose 1,6-bisphosphate(4-) <=> D-glyceraldehyde 3-phosphate + glycerone phosphate  (intracellular)
   Genes: CJJ81176_0625

2. D-glyceraldehyde-3-phosphate:NAD+ oxidoreductase (phosphorylating), EC 1.2.1.12, 1.2.1.13, 1.2.1.59
   H(+) + NADH(2-) + 3-phosphonato-D-glyceroyl phosphate(4-) <=> D-glyceraldehyde 3-phosphate + NAD(+) + phosphate  (intracellular)
   Genes: CJJ81176_1402

3. D-glyceraldehyde-3-phosphate aldose-ketose-isomerase, EC 5.3.1.1
   glycerone phosphate <=> D-glyceraldehyde 3-phosphate  (intracellular)
   Genes: CJJ81176_1400

4. Sedoheptulose-7-phosphate:D-glyceraldehyde-3-phosphate glycolaldehyde transferase, EC 2.2.1.1
   sedoheptulose 7-phosphate(2-) + D-glyceraldehyde 3-phosphate <=> D-xylulose 5-phosphate(2-) + D-ribose 5-phosphate  (intracellular)
   Genes: CJJ81176_1636

5. D-ribose-5-phosphate aldose-ketose-isomerase, EC 5.3.1.20, 5.3.1.6
   D-ribulose 5-phosphate(2-) <=> D-ribose 5-phosphate  (intracellular)
   Genes: CJJ81176_0932

6. D-Ribulose-5-phosphate 3-epimerase, EC 5.1.3.1
   D-xylulose 5-phosphate(2-) <=> D-ribulose 5-phosphate(2-)  (intracellular)
   Genes: CJJ81176_0476

7. D-Fructose 6-phosphate:D-glyceraldehyde-3-phosphate glycolaldehyde transferase, EC 2.2.1.1
   D-xylulose 5-phosphate(2-) + D-erythrose 4-phosphate(2-) <=> D-glyceraldehyde 3-phosphate + beta-D-fructofuranose 6-phosphate(2-)  (intracellular)
   Genes: CJJ81176_1636

8. D-glyceraldehyde-3-phosphate:NADP+ oxidoreductase (phosphorylating), EC 1.2.1.13, 1.2.1.59
   H(+) + 3-phosphonato-D-glyceroyl phosphate(4-) + NADPH <=> NADP(+) + D-glyceraldehyde 3-phosphate + phosphate  (intracellular)
   Genes: CJJ81176_1402

9. (S)-Malate:NADP+ oxidoreductase(oxaloacetate-decarboxylating), EC 1.1.1.38, 1.1.1.39, 1.1.1.40, 4.1.1.3
   CO(2) + pyruvate + NADPH <=> NADP(+) + (S)-malate  (intracellular)
   Genes: CJJ81176_1304

10. (S)-malate:NAD+ oxidoreductase, EC 1.1.1.299, 1.1.1.37, 1.1.1.38
   H(+) + NADH(2-) + oxaloacetate <=> NAD(+) + (S)-malate  (intracellular)
   Genes: CJJ81176_0557

11. (S)-malate:NAD+ oxidoreductase (decarboxylating), EC 1.1.1.38, 1.1.1.39, 1.1.1.40, 4.1.1.3
   NAD(+) + (S)-malate <=> NADH(2-) + CO(2) + pyruvate  (intracellular)
   Genes: CJJ81176_1304

12. ATP:oxaloacetate carboxy-lyase (transphosphorylating;phosphoenolpyruvate-forming), EC 4.1.1.49
   CO(2) + ADP + phosphoenolpyruvate <=> ATP + oxaloacetate  (intracellular)
   Genes: CJJ81176_0939

13. L-Aspartate:2-oxoglutarate aminotransferase, EC 2.6.1.1
   oxaloacetate + L-glutamate <=> 2-oxoglutarate + L-aspartate(1-)  (intracellular)
   Genes: CJJ81176_0783

14. L-Alanine:2-oxoglutarate aminotransferase, EC 2.6.1.2
   pyruvate + L-glutamate <=> 2-oxoglutarate + L-alanine zwitterion  (intracellular)
   Genes: CJJ81176_0783

15. phosphate:oxaloacetate carboxy-lyase (adding phosphate;phosphoenolpyruvate-forming), EC 4.1.1.31
   H(+) + oxaloacetate + phosphate <=> CO(2) + H2O + phosphoenolpyruvate  (intracellular)
   Genes: CJJ81176_0939

16. (S)-malate:NADP+ oxidoreductase, EC 1.1.1.299, 1.1.1.82
   H(+) + oxaloacetate + NADPH <=> NADP(+) + (S)-malate  (intracellular)
   Genes: CJJ81176_0557

17. D-Fructose-1,6-bisphosphate 1-phosphohydrolase, EC 3.1.3.11
   H2O + D-fructofuranose 1,6-bisphosphate(4-) <=> beta-D-fructofuranose 6-phosphate(2-) + phosphate  (intracellular)
   Genes: CJJ81176_0857

18. Sedoheptulose 1,7-bisphosphate D-glyceraldehyde-3-phosphate-lyase, EC 4.1.2.-, 4.1.2.13
   D-erythrose 4-phosphate(2-) + glycerone phosphate <=> sedoheptulose 1,7-bisphosphate(4-)  (intracellular)
   Genes: CJJ81176_0625

19. ATP:3-phospho-D-glycerate 1-phosphotransferase, EC 2.7.2.3
   3-phosphonato-D-glyceroyl phosphate(4-) + ADP <=> 3-phospho-D-glycerate + ATP  (intracellular)
   Genes: CJJ81176_1401